# Aminobenzoate degradation - Sphingopyxis sp. YF1
KEGG pathway spyf00627
Organism: Sphingopyxis sp. YF1 (Prokaryotes > Bacteria > Alphaproteobacteria > Sphingopyxis)
Derived from the reference map by orthology, which does not show that the pathway is active here.
Class: Metabolism > Xenobiotics biodegradation and metabolism

Reactions
Anthraniloyl-CoA => 2-Amino-5-oxocyclohex-1-enecarbonyl-CoA. Anthraniloyl-CoA + Oxygen + 2 NADH + 2 H+ <=> 2-Amino-5-oxocyclohex-1-enecarbonyl-CoA + H2O + 2 NAD+ (R03998, EC 1.14.13.40). Catalysed by anthraniloyl-CoA monooxygenase: EAO27_13860.
Anthraniloyl-CoA => 2-Amino-5-oxocyclohex-1-enecarbonyl-CoA. Anthraniloyl-CoA + Oxygen + 2 NADPH + 2 H+ <=> 2-Amino-5-oxocyclohex-1-enecarbonyl-CoA + H2O + 2 NADP+ (R03999, EC 1.14.13.40). Catalysed by anthraniloyl-CoA monooxygenase: EAO27_13860.
Crotonoyl-CoA => (S)-3-Hydroxybutanoyl-CoA. (S)-3-Hydroxybutanoyl-CoA <=> Crotonoyl-CoA + H2O (R03026, EC 4.2.1.17). Catalysed by enoyl-CoA hydratase: EAO27_18930.
Thiobenzamide => Thiobenzamide S-oxide. Thiobenzamide + Oxygen + NADPH + H+ <=> Thiobenzamide S-oxide + NADP+ + H2O (R07836, EC 1.14.13.-). Catalysed by monooxygenase: EAO27_00590, EAO27_11530.
Thiobenzamide S-oxide => Thiobenzamide S,S-dioxide. Thiobenzamide S-oxide + NADPH + H+ + Oxygen <=> Thiobenzamide S,S-dioxide + NADP+ + H2O (R07837, EC 1.14.13.-). Catalysed by monooxygenase: EAO27_00590, EAO27_11530.
Benzamide => Benzoate. Benzamide + H2O <=> Benzoate + Ammonia (R05590, EC 3.5.1.4). Catalysed by amidase: EAO27_12150.
